Metabolic pathways - Anser cygnoides (swan goose) (part 6 of 14)
KEGG pathway acyg01100
Organism: Anser cygnoides (swan goose) (Eukaryotes > Animals > Birds > Anseriformes)
The steps and any description are KEGG's general ones. This genome's genes are matched to them by orthology.

Bile acid biosynthesis, cholesterol => cholate/chenodeoxycholate (module M00104, partly present):
(24) (24E)-3alpha,7alpha-Dihydroxy-5beta-cholest-24-enoyl-CoA <=> (24R,25R)-3alpha,7alpha,24-Trihydroxy-5beta-cholestanoyl-CoA. Reaction R04809 (HSD17B4), as in step 6 of module M00862.
(25) (24R,25R)-3alpha,7alpha,24-Trihydroxy-5beta-cholestanoyl-CoA <=> 3alpha,7alpha-Dihydroxy-5beta-24-oxocholestanoyl-CoA. Reaction R04810 (HSD17B4), as in step 7 of module M00862.
(26) 3alpha,7alpha-Dihydroxy-5beta-24-oxocholestanoyl-CoA <=> Chenodeoxycholoyl-CoA. Reaction R04811 (SCP2), as in step 8 of module M00862.
(27) Chenodeoxycholoyl-CoA <=> Chenodeoxycholate. Chenodeoxycholate + CoA <=> Chenodeoxycholoyl-CoA + H2O (R03974, EC 3.1.2.27). Catalysed by bile acid-CoA:amino acid N-acyltransferase: 106048282.

Cholesterol biosynthesis, FPP => cholesterol (module M00101, partly present):
(1) trans,trans-Farnesyl diphosphate <=> Presqualene diphosphate. 2 trans,trans-Farnesyl diphosphate <=> Diphosphate + Presqualene diphosphate (R00702, EC 2.5.1.21). Catalysed by farnesyl-diphosphate farnesyltransferase: FDFT1 (106038131).
(2) Presqualene diphosphate <=> Squalene. Presqualene diphosphate + NADPH + H+ <=> Diphosphate + Squalene + NADP+ (R02872, EC 2.5.1.21). Catalysed by farnesyl-diphosphate farnesyltransferase: FDFT1.
(3) Squalene <=> (S)-2,3-Epoxysqualene. Squalene + Oxygen + [Reduced NADPH---hemoprotein reductase] <=> (S)-2,3-Epoxysqualene + [Oxidized NADPH---hemoprotein reductase] + H2O (R02874, EC 1.14.14.17). Catalysed by squalene monooxygenase: SQLE (106038503).
(4) (S)-2,3-Epoxysqualene <=> Lanosterol (R03199, EC 5.4.99.7). Catalysed by lanosterol synthase: LSS (106030113).
(5) Lanosterol <=> 4,4-Dimethyl-5alpha-cholesta-8,14,24-trien-3beta-ol. Reaction R05640. No gene is listed for this step.
(6) 4,4-Dimethyl-5alpha-cholesta-8,14,24-trien-3beta-ol <=> 14-Demethyllanosterol. 14-Demethyllanosterol + NADP+ <=> 4,4-Dimethyl-5alpha-cholesta-8,14,24-trien-3beta-ol + NADPH + H+ (R05639, EC 1.3.1.70). Catalysed by Delta14-sterol reductase (lamin-B receptor): LBR (106031541).
(7) 14-Demethyllanosterol <=> 4alpha-Methylzymosterol-4-carboxylate. 14-Demethyllanosterol + 6 Ferrocytochrome b5 + 3 Oxygen + 6 H+ <=> 4alpha-Methylzymosterol-4-carboxylate + 6 Ferricytochrome b5 + 4 H2O (R07509, EC 1.14.18.9). Catalysed by methylsterol monooxygenase: MSMO1 (106032325).
(8) 4alpha-Methylzymosterol-4-carboxylate <=> 3-Keto-4-methylzymosterol. 4alpha-Methylzymosterol-4-carboxylate + NADP+ <=> 3-Keto-4-methylzymosterol + NADPH + H+ + CO2 (R07494, EC 1.1.1.170). Catalysed by sterol-4alpha-carboxylate 3-dehydrogenase (decarboxylating): NSDHL (106047509).
(9) 3-Keto-4-methylzymosterol <=> 4alpha-Methylzymosterol. 3-Keto-4-methylzymosterol + NADPH + H+ <=> 4alpha-Methylzymosterol + NADP+ (R07495, EC 1.1.1.270). Catalysed by 17beta-estradiol 17-dehydrogenase / 3beta-hydroxysteroid 3-dehydrogenase: HSD17B7 (106041628).
(10) 4alpha-Methylzymosterol <=> 4alpha-Carboxy-5alpha-cholesta-8,24-dien-3beta-ol. 4alpha-Methylzymosterol + 6 Ferrocytochrome b5 + 3 Oxygen + 6 H+ <=> 4alpha-Carboxy-5alpha-cholesta-8,24-dien-3beta-ol + 6 Ferricytochrome b5 + 4 H2O (R12403, EC 1.14.18.9). Catalysed by methylsterol monooxygenase: MSMO1.
(11) 4alpha-Carboxy-5alpha-cholesta-8,24-dien-3beta-ol <=> Zymosterone. 4alpha-Carboxy-5alpha-cholesta-8,24-dien-3beta-ol + NADP+ <=> Zymosterone + NADPH + H+ + CO2 (R12404, EC 1.1.1.170). Catalysed by sterol-4alpha-carboxylate 3-dehydrogenase (decarboxylating): NSDHL.
(12) Zymosterone <=> Zymosterol. Zymosterone + NADPH + H+ <=> Zymosterol + NADP+ (R12405, EC 1.1.1.270). Catalysed by 17beta-estradiol 17-dehydrogenase / 3beta-hydroxysteroid 3-dehydrogenase: HSD17B7.
(13) Zymosterol <=> 5alpha-Cholest-8-en-3beta-ol. Zymosterol + NADPH + H+ <=> 5alpha-Cholest-8-en-3beta-ol + NADP+ (R07498, EC 1.3.1.72). Catalysed by Delta24-sterol reductase: DHCR24 (106033080).
(14) 5alpha-Cholest-8-en-3beta-ol <=> Lathosterol. Reaction R03353. No gene is listed for this step.
(15) Lathosterol <=> 7-Dehydrocholesterol. Lathosterol + 2 Ferrocytochrome b5 + Oxygen + 2 H+ <=> 7-Dehydrocholesterol + 2 Ferricytochrome b5 + 2 H2O (R07215, EC 1.14.19.20). Catalysed by Delta7-sterol 5-desaturase: SC5D (106039809).
(16) 7-Dehydrocholesterol <=> Cholesterol. Cholesterol + NAD+ <=> 7-Dehydrocholesterol + NADH + H+ (R01451, EC 1.3.1.21). Catalysed by 7-dehydrocholesterol reductase: DHCR7 (106044822). Alternatively: Cholesterol + NADP+ <=> 7-Dehydrocholesterol + NADPH + H+ (R01456, EC 1.3.1.21). Catalysed by 7-dehydrocholesterol reductase: DHCR7.

O-glycan biosynthesis, mannose type (core M3) (module M00872, partly present):
(1) Dolichyl phosphate D-mannose + [Protein]-L-serine <=> (Man)1 (Ser/Thr)1. Dolichyl phosphate D-mannose + [Protein]-L-serine <=> Dolichyl phosphate + G13027 (R07620, EC 2.4.1.109). Catalysed by dolichyl-phosphate-mannose-protein mannosyltransferase: POMT2 (106038853), POMT1 (106044127).
(2) (Man)1 (Ser/Thr)1 <=> (GlcNAc)1 (Man)1 (Ser/Thr)1. UDP-N-acetyl-D-glucosamine + G13027 <=> UDP + G13087 (R11407, EC 2.4.1.312). Catalysed by protein O-mannose beta-1,4-N-acetylglucosaminyltransferase: POMGNT2 (106043324).
(3) (GlcNAc)1 (Man)1 (Ser/Thr)1 <=> O-mannose core M3. G13087 + UDP-N-acetyl-D-galactosamine <=> O-mannose core M3 + UDP (R12292, EC 2.4.1.313). Catalysed by beta-1,3-N-acetylgalactosaminyltransferase 2: B3GALNT2 (106048080).
(4) O-mannose core M3 <=> Phospho-core M3. O-mannose core M3 + ATP <=> Phospho-core M3 + ADP (R12293, EC 2.7.1.183). Catalysed by glycoprotein-mannosyl O6-kinase: POMK (106035193).
(5) New starting compound: CTP + D-Ribitol 5-phosphate <=> CDP-ribitol. CTP + D-Ribitol 5-phosphate <=> Diphosphate + CDP-ribitol (R02921, EC 2.7.7.40). Catalysed by D-ribitol-5-phosphate cytidylyltransferase: CRPPA (106037529).
(6) CDP-ribitol + Phospho-core M3 <=> (GalNAc)1 (GlcNAc)1 (Man)1 (Rib-ol)1 (P)2 (Ser/Thr)1. Phospho-core M3 + CDP-ribitol <=> G13093 + CMP (R12294, EC 2.7.8.-). Catalysed by fukutin: FKTN (106040448).
(7) (GalNAc)1 (GlcNAc)1 (Man)1 (Rib-ol)1 (P)2 (Ser/Thr)1 <=> (GalNAc)1 (GlcNAc)1 (Man)1 (Rib-ol)2 (P)3 (Ser/Thr)1. G13093 + CDP-ribitol <=> G13094 + CMP (R12295, EC 2.7.8.-). Catalysed by fukutin-related protein: FKRP (125181445).
(8) (GalNAc)1 (GlcNAc)1 (Man)1 (Rib-ol)2 (P)3 (Ser/Thr)1 <=> (GalNAc)1 (GlcNAc)1 (Man)1 (Rib-ol)2 (Xyl)1 (P)3 (Ser/Thr)1. UDP-D-xylose + G13094 <=> UDP + G13095 (R12244, EC 2.4.2.61). Catalysed by alpha-dystroglycan beta1,4-xylosyltransferase: RXYLT1 (106047283).
(9) (GalNAc)1 (GlcNAc)1 (Man)1 (Rib-ol)2 (Xyl)1 (P)3 (Ser/Thr)1 <=> (GalNAc)1 (GlcA)1 (GlcNAc)1 (Man)1 (Rib-ol)2 (Xyl)1 (P)3 (Ser/Thr)1. Reaction R12296. No gene is listed for this step.
(10) (GalNAc)1 (GlcA)1 (GlcNAc)1 (Man)1 (Rib-ol)2 (Xyl)1 (P)3 (Ser/Thr)1 <=> (GalNAc)1 (GlcA)1 (GlcNAc)1 (Man)1 (Rib-ol)2 (Xyl)2 (P)3 (Ser/Thr)1. G13096 + UDP-D-xylose <=> G13097 + UDP (R12297, EC 2.4.2.-). Catalysed by glycosyltransferase-like protein LARGE: LARGE1 (106035834), LARGE2 (106043387).
(11) (GalNAc)1 (GlcA)1 (GlcNAc)1 (Man)1 (Rib-ol)2 (Xyl)2 (P)3 (Ser/Thr)1 <=> (GalNAc)1 (GlcA)2 (GlcNAc)1 (Man)1 (Rib-ol)2 (Xyl)2 (P)3 (Ser/Thr)1. G13097 + UDP-D-glucuronate <=> G13098 + UDP (R12298, EC 2.4.1.-). Catalysed by glycosyltransferase-like protein LARGE: LARGE1, LARGE2.

Photorespiration (module M00532, partly present):
(1) D-Ribulose 1,5-bisphosphate <=> 2-Phosphoglycolate + 3-Phospho-D-glycerate. Reaction R03140. No gene is listed for this step.
(2) 2-Phosphoglycolate <=> Glycolate. 2-Phosphoglycolate + H2O <=> Glycolate + Orthophosphate (R01334, EC 3.1.3.18). Catalysed by phosphoglycolate phosphatase: PGP (136786453).
(3) Glycolate + Oxygen <=> Glyoxylate + Hydrogen peroxide (R00475, EC 1.1.3.15). Catalysed by (S)-2-hydroxy-acid oxidase: HAO1 (106036651), HAO2 (106045742).
(4) Hydrogen peroxide => Oxygen. 2 Hydrogen peroxide <=> Oxygen + 2 H2O (R00009, EC 1.11.1.6). Catalysed by catalase: CAT (106044500).
(5) From the product of step 3: Glyoxylate + L-Glutamate <=> 2-Oxoglutarate + Glycine. Glycine + 2-Oxoglutarate <=> Glyoxylate + L-Glutamate (R00372, EC 2.6.1.44). Catalysed by alanine-glyoxylate transaminase / (R)-3-amino-2-methylpropionate-pyruvate transaminase: AGXT2 (106036349); alanine-glyoxylate transaminase / serine-glyoxylate transaminase / serine-pyruvate transaminase: AGXT (106039153).
  Alternative to step 5: Glyoxylate <=> Glycine. L-Alanine + Glyoxylate <=> Pyruvate + Glycine (R00369, EC 2.6.1.44). Catalysed by alanine-glyoxylate transaminase / (R)-3-amino-2-methylpropionate-pyruvate transaminase: AGXT2; alanine-glyoxylate transaminase / serine-glyoxylate transaminase / serine-pyruvate transaminase: AGXT.
(6) Glycine <=> L-Serine. Reaction R00945 (SHMT1, SHMT2), as in step 1 of module M00141.
(7) L-Serine + Glyoxylate <=> Hydroxypyruvate + Glycine (R00588, EC 2.6.1.45). Catalysed by alanine-glyoxylate transaminase / serine-glyoxylate transaminase / serine-pyruvate transaminase: AGXT.
(8) Hydroxypyruvate <=> D-Glycerate. D-Glycerate + NAD+ <=> Hydroxypyruvate + NADH + H+ (R01388, EC 1.1.1.81). Catalysed by glyoxylate/hydroxypyruvate reductase: GRHPR (106048866). Alternatively: D-Glycerate + NADP+ <=> Hydroxypyruvate + NADPH + H+ (R01392, EC 1.1.1.79, 1.1.1.81). Catalysed by glyoxylate/hydroxypyruvate reductase: GRHPR.
(9) D-Glycerate <=> 3-Phospho-D-glycerate. Reaction R01514. No gene is listed for this step.
(10) From the product of step 7: Glycine <=> Ammonia. Reaction R01221 (GLDC, DLD, AMT, GCSH), as in step 4 of module M00621.

Tetrahydrofolate biosynthesis, GTP => THF (module M00126, partly present):
(1) GTP <=> Formamidopyrimidine nucleoside triphosphate. Reaction R00428 (GCH1), as in step 1 of module M00842.
(2) Formamidopyrimidine nucleoside triphosphate <=> 2,5-Diaminopyrimidine nucleoside triphosphate. Reaction R05046 (GCH1), as in step 2 of module M00842.
(3) 2,5-Diaminopyrimidine nucleoside triphosphate <=> 2,5-Diamino-6-(5'-triphosphoryl-3',4'-trihydroxy-2'-oxopentyl)-amino-4-oxopyrimidine. Reaction R05048 (GCH1), as in step 3 of module M00842.
(4) 2,5-Diamino-6-(5'-triphosphoryl-3',4'-trihydroxy-2'-oxopentyl)-amino-4-oxopyrimidine <=> 7,8-Dihydroneopterin 3'-triphosphate. Reaction R04639 (GCH1), as in step 4 of module M00842.
(5) 7,8-Dihydroneopterin 3'-triphosphate <=> Dihydroneopterin phosphate. Reaction R04638. No gene is listed for this step.
(6) Dihydroneopterin phosphate <=> 7,8-Dihydroneopterin. Reaction R04621. No gene is listed for this step.
  Alternative to steps 5-6: 7,8-Dihydroneopterin 3'-triphosphate <=> 7,8-Dihydroneopterin. 7,8-Dihydroneopterin 3'-triphosphate + 3 H2O <=> 7,8-Dihydroneopterin + 3 Orthophosphate (R04620, EC 3.1.3.1). Catalysed by alkaline phosphatase: 106044775, 106044783, ALPL (106048618).
(7) 7,8-Dihydroneopterin <=> 6-(Hydroxymethyl)-7,8-dihydropterin. Reaction R03504. No gene is listed for this step.
(8) 6-(Hydroxymethyl)-7,8-dihydropterin <=> 6-Hydroxymethyl-7,8-dihydropterin diphosphate. Reaction R03503. No gene is listed for this step.
(9) From the product of step 7: 6-(Hydroxymethyl)-7,8-dihydropterin <=> Dihydropteroate. Reaction R03066. No gene is listed for this step.
(10) From the product of step 8: 6-Hydroxymethyl-7,8-dihydropterin diphosphate <=> Dihydropteroate. Reaction R03067. No gene is listed for this step.
(11) Dihydropteroate <=> Dihydrofolate. ATP + Dihydropteroate + L-Glutamate <=> ADP + Orthophosphate + Dihydrofolate (R02237, EC 6.3.2.17). Catalysed by folylpolyglutamate synthase: FPGS (125181929).
(12) Dihydrofolate <=> Tetrahydrofolate. Tetrahydrofolate + NAD+ <=> Dihydrofolate + NADH + H+ (R00936, EC 1.5.1.3). Catalysed by dihydrofolate reductase: DHFR (106042733). Alternatively: Tetrahydrofolate + NADP+ <=> Dihydrofolate + NADPH + H+ (R00939, EC 1.5.1.3). Catalysed by dihydrofolate reductase: DHFR.

Methionine salvage pathway (module M00034, partly present):
(1) L-Methionine <=> S-Adenosyl-L-methionine. Reaction R00177 (MAT1A, MAT2B, 106040411, MAT2A), as in step 1 of module M00035.
(2) S-Adenosyl-L-methionine <=> S-Adenosylmethioninamine. S-Adenosyl-L-methionine + H+ <=> S-Adenosylmethioninamine + CO2 (R00178, EC 4.1.1.50). Catalysed by S-adenosylmethionine decarboxylase: AMD1 (106032582).
(3) S-Adenosylmethioninamine <=> 5'-Methylthioadenosine. S-Adenosylmethioninamine + Putrescine <=> 5'-Methylthioadenosine + Spermidine (R01920, EC 2.5.1.16). Catalysed by spermidine synthase: SRM (106040133).
(4) 5'-Methylthioadenosine <=> 5-Methylthio-D-ribose. Reaction R01401. No gene is listed for this step.
(5) 5-Methylthio-D-ribose <=> S-Methyl-5-thio-D-ribose 1-phosphate. Reaction R04143. No gene is listed for this step.
  Alternative to steps 4-5: 5'-Methylthioadenosine <=> S-Methyl-5-thio-D-ribose 1-phosphate. 5'-Methylthioadenosine + Orthophosphate <=> Adenine + S-Methyl-5-thio-D-ribose 1-phosphate (R01402, EC 2.4.2.28). Catalysed by 5'-methylthioadenosine phosphorylase: MTAP (106040214); purine-nucleoside/S-methyl-5'-thioadenosine phosphorylase / adenosine deaminase: LACC1.
(6) S-Methyl-5-thio-D-ribose 1-phosphate <=> S-Methyl-5-thio-D-ribulose 1-phosphate. Reaction R04420. No gene is listed for this step.
(7) S-Methyl-5-thio-D-ribulose 1-phosphate <=> 2,3-Diketo-5-methylthiopentyl-1-phosphate. S-Methyl-5-thio-D-ribulose 1-phosphate <=> 2,3-Diketo-5-methylthiopentyl-1-phosphate + H2O (R07392, EC 4.2.1.109). Catalysed by methylthioribulose-1-phosphate dehydratase: APIP (106044483).
(8) 2,3-Diketo-5-methylthiopentyl-1-phosphate <=> 2-Hydroxy-3-keto-5-methylthiopentenyl-1-phosphate. Reaction R07393. No gene is listed for this step.
(9) 2-Hydroxy-3-keto-5-methylthiopentenyl-1-phosphate <=> 1,2-Dihydroxy-5-(methylthio)pent-1-en-3-one. Reaction R07394. No gene is listed for this step.
  Alternative to steps 8-9: 2,3-Diketo-5-methylthiopentyl-1-phosphate <=> 1,2-Dihydroxy-5-(methylthio)pent-1-en-3-one. 2,3-Diketo-5-methylthiopentyl-1-phosphate + H2O <=> 1,2-Dihydroxy-5-(methylthio)pent-1-en-3-one + Orthophosphate (R07395, EC 3.1.3.77). Catalysed by enolase-phosphatase E1: ENOPH1 (106041863).
(10) 1,2-Dihydroxy-5-(methylthio)pent-1-en-3-one <=> 4-Methylthio-2-oxobutanoic acid. 1,2-Dihydroxy-5-(methylthio)pent-1-en-3-one + Oxygen <=> 4-Methylthio-2-oxobutanoic acid + Formate (R07364, EC 1.13.11.54). Catalysed by 1,2-dihydroxy-3-keto-5-methylthiopentene dioxygenase: ADI1 (106030692).
(11) 4-Methylthio-2-oxobutanoic acid <=> L-Methionine. 4-Methylthio-2-oxobutanoic acid + L-Glutamate <=> L-Methionine + 2-Oxoglutarate (R07396, EC 2.6.1.5). Catalysed by tyrosine aminotransferase: TAT.

Heme biosynthesis, plants and bacteria, glutamate => heme (module M00121, partly present):
(1) L-Glutamate <=> L-Glutamyl-tRNA(Glu). tRNA(Glu) + L-Glutamate + ATP <=> L-Glutamyl-tRNA(Glu) + Diphosphate + AMP (R05578, EC 6.1.1.17). Catalysed by glutamyl-tRNA synthetase: EARS2 (106046019); bifunctional glutamyl/prolyl-tRNA synthetase: EPRS1 (106031563).
(2) L-Glutamyl-tRNA(Glu) <=> (S)-4-Amino-5-oxopentanoate. Reaction R04109. No gene is listed for this step.
(3) (S)-4-Amino-5-oxopentanoate <=> 5-Aminolevulinate. Reaction R02272. No gene is listed for this step.
(4) 5-Aminolevulinate <=> Porphobilinogen. 2 5-Aminolevulinate <=> Porphobilinogen + 2 H2O (R00036, EC 4.2.1.24). Catalysed by porphobilinogen synthase: ALAD (106037052).
(5) Porphobilinogen <=> Hydroxymethylbilane. 4 Porphobilinogen + H2O <=> Hydroxymethylbilane + 4 Ammonia (R00084, EC 2.5.1.61). Catalysed by hydroxymethylbilane synthase: HMBS (106039819).
(6) Hydroxymethylbilane <=> Uroporphyrinogen III. Hydroxymethylbilane <=> Uroporphyrinogen III + H2O (R03165, EC 4.2.1.75). Catalysed by uroporphyrinogen-III synthase: UROS (106038997).
(7) Uroporphyrinogen III <=> Coproporphyrinogen III. Uroporphyrinogen III <=> Coproporphyrinogen III + 4 CO2 (R03197, EC 4.1.1.37). Catalysed by uroporphyrinogen decarboxylase: UROD (106033061).
(8) Coproporphyrinogen III <=> Protoporphyrinogen IX. Coproporphyrinogen III + Oxygen <=> Protoporphyrinogen IX + 2 CO2 + 2 H2O (R03220, EC 1.3.3.3). Catalysed by coproporphyrinogen III oxidase: CPOX (106037088).
(9) Protoporphyrinogen IX <=> Protoporphyrin. Reaction R03222 or R09489 or R12605. No gene is listed for this step.
(10) Protoporphyrin <=> Heme. Protoporphyrin + Fe2+ <=> Heme + 2 H+ (R00310, EC 4.98.1.1). Catalysed by protoporphyrin/coproporphyrin ferrochelatase: FECH (106044908).

NAD biosynthesis, tryptophan => quinolinate => NAD (module M00912, partly present):
(1) L-Tryptophan <=> L-Formylkynurenine. Reaction R00678 (TDO2, IDO2), as in step 1 of module M00038.
(2) L-Formylkynurenine <=> L-Kynurenine. Reaction R01959 (AFMID), as in step 2 of module M00038.
(3) L-Kynurenine <=> 3-Hydroxy-L-kynurenine. Reaction R01960 (KMO), as in step 3 of module M00038.
(4) 3-Hydroxy-L-kynurenine <=> 3-Hydroxyanthranilate. Reaction R02668 (KYNU), as in step 4 of module M00038.
(5) 3-Hydroxyanthranilate <=> 2-Amino-3-carboxymuconate semialdehyde. Reaction R02665 (HAAO), as in step 5 of module M00038.
(6) 2-Amino-3-carboxymuconate semialdehyde <=> Quinolinate. Quinolinate + H2O <=> 2-Amino-3-carboxymuconate semialdehyde (R04293). Non-enzymatic.
(7) Quinolinate <=> Nicotinate D-ribonucleotide. Reaction R03348. No gene is listed for this step.
(8) Nicotinate D-ribonucleotide <=> Deamino-NAD+. ATP + Nicotinate D-ribonucleotide <=> Diphosphate + Deamino-NAD+ (R03005, EC 2.7.7.1, 2.7.7.18). Catalysed by nicotinamide mononucleotide adenylyltransferase: NMNAT3 (106040332), NMNAT2 (106042537), NMNAT1 (106044293).
(9) Deamino-NAD+ <=> NAD+. ATP + Deamino-NAD+ + L-Glutamine + H2O <=> AMP + Diphosphate + NAD+ + L-Glutamate (R00257, EC 6.3.5.1). Catalysed by NAD+ synthase (glutamine-hydrolysing): NADSYN1 (106040892).

C19-Steroid hormone biosynthesis (androgen backdoor pathway), pregnenolone => androsterone => dihydrotestosterone (module M00977, partly present):
(1) Pregnenolone <=> 17alpha-Hydroxypregnenolone. Reaction R03783 (CYP17A1), as in step 1 of module M00110.
(2) 17alpha-Hydroxypregnenolone <=> 17alpha-Hydroxyprogesterone. 17alpha-Hydroxypregnenolone + NAD+ <=> 17alpha-Hydroxyprogesterone + NADH + H+ (R03327, EC 1.1.1.145, 5.3.3.1). Catalysed by 3beta-hydroxy-Delta5-steroid dehydrogenase / steroid Delta-isomerase: HSD3B1.
(3) 17alpha-Hydroxyprogesterone <=> 5alpha-Pregnan-17alpha-ol-3,20-dione. 5alpha-Pregnan-17alpha-ol-3,20-dione + NADP+ <=> 17alpha-Hydroxyprogesterone + NADPH + H+ (R13215, EC 1.3.1.22). Catalysed by 3-oxo-5-alpha-steroid 4-dehydrogenase 1: SRD5A1.
(4) 5alpha-Pregnan-17alpha-ol-3,20-dione <=> 5alpha-Pregnane-3alpha,17alpha-diol-20-one. Reaction R13216 or R13217. No gene is listed for this step.
(5) 5alpha-Pregnane-3alpha,17alpha-diol-20-one <=> Androsterone. 5alpha-Pregnane-3alpha,17alpha-diol-20-one + [Reduced NADPH---hemoprotein reductase] + Oxygen <=> Androsterone + Acetate + [Oxidized NADPH---hemoprotein reductase] + H2O (R13218, EC 1.14.14.32). Catalysed by steroid 17alpha-monooxygenase / 17alpha-hydroxyprogesterone deacetylase: CYP17A1.
(6) Androsterone <=> Androstan-3alpha,17beta-diol. Androstan-3alpha,17beta-diol + NAD+ <=> Androsterone + NADH + H+ (R13039, EC 1.1.1.-). Catalysed by hydroxysteroid 17beta dehydrogenase 11: 106041926. Alternatively: Androsterone + NADPH + H+ <=> Androstan-3alpha,17beta-diol + NADP+ (R13219, EC 1.1.1.64). Catalysed by testosterone 17beta-dehydrogenase (NADP+): HSD17B3.
(7) Androstan-3alpha,17beta-diol <=> Dihydrotestosterone. Androstan-3alpha,17beta-diol + NAD+ <=> Dihydrotestosterone + NADH + H+ (R04330, EC 1.1.1.-). Catalysed by 11-cis-retinol dehydrogenase / 3alpha-hydroxysteroid dehydrogenase: RDH5 (125181266); retinol dehydrogenase / 3alpha-hydroxysteroid dehydrogenase: 106029963.

De novo pyrimidine biosynthesis, glutamine (+ PRPP) => UMP (module M00051, partly present):
(1) L-Glutamine <=> Carbamoyl phosphate. 2 ATP + L-Glutamine + HCO3- + H2O <=> 2 ADP + Orthophosphate + L-Glutamate + Carbamoyl phosphate (R00575, EC 6.3.5.5). Catalysed by carbamoyl-phosphate synthase / aspartate carbamoyltransferase / dihydroorotase: CAD (106049900).
(2) Carbamoyl phosphate <=> N-Carbamoyl-L-aspartate. Carbamoyl phosphate + L-Aspartate <=> Orthophosphate + N-Carbamoyl-L-aspartate (R01397, EC 2.1.3.2). Catalysed by carbamoyl-phosphate synthase / aspartate carbamoyltransferase / dihydroorotase: CAD.
(3) N-Carbamoyl-L-aspartate <=> (S)-Dihydroorotate. (S)-Dihydroorotate + H2O <=> N-Carbamoyl-L-aspartate (R01993, EC 3.5.2.3). Catalysed by carbamoyl-phosphate synthase / aspartate carbamoyltransferase / dihydroorotase: CAD.
(4) (S)-Dihydroorotate <=> Orotate. (S)-Dihydroorotate + Quinone <=> Orotate + Hydroquinone (R01868, EC 1.3.5.2). Catalysed by dihydroorotate dehydrogenase: DHODH (106046605), 136786286.
(5) Orotate + 5-Phospho-alpha-D-ribose 1-diphosphate <=> Orotidine 5'-phosphate. Orotidine 5'-phosphate + Diphosphate <=> Orotate + 5-Phospho-alpha-D-ribose 1-diphosphate (R01870, EC 2.4.2.10). Catalysed by uridine monophosphate synthetase: UMPS (106029902).
(6) Orotidine 5'-phosphate <=> UMP. Orotidine 5'-phosphate <=> UMP + CO2 (R00965, EC 4.1.1.23). Catalysed by uridine monophosphate synthetase: UMPS.

Malonate semialdehyde pathway, propanoyl-CoA => acetyl-CoA (module M00013, partly present):
(1) Propanoyl-CoA <=> Propenoyl-CoA. Electron-transferring flavoprotein + Propanoyl-CoA <=> Reduced electron-transferring flavoprotein + Propenoyl-CoA (R04432, EC 1.3.8.1). Catalysed by butyryl-CoA dehydrogenase: ACADS. Alternatively: Propanoyl-CoA + Oxygen <=> Propenoyl-CoA + Hydrogen peroxide (R12356, EC 1.3.3.6). Catalysed by acyl-CoA oxidase: ACOX1, ACOX3.
(2) Propenoyl-CoA <=> 3-Hydroxypropionyl-CoA. 3-Hydroxypropionyl-CoA <=> Propenoyl-CoA + H2O (R03045, EC 4.2.1.17). Catalysed by enoyl-CoA hydratase: ECHS1; enoyl-CoA hydratase / 3-hydroxyacyl-CoA dehydrogenase / 3,2-trans-enoyl-CoA isomerase: EHHADH; enoyl-CoA hydratase / long-chain 3-hydroxyacyl-CoA dehydrogenase: 106048383, 136790573.
(3) 3-Hydroxypropionyl-CoA <=> 3-Hydroxypropanoate. 3-Hydroxypropanoate + CoA <=> 3-Hydroxypropionyl-CoA + H2O (R03158, EC 3.1.2.4). Catalysed by 3-hydroxyisobutyryl-CoA hydrolase: HIBCH (106034492).
(4) 3-Hydroxypropanoate <=> 3-Oxopropanoate. Reaction R01608. No gene is listed for this step.
(5) 3-Oxopropanoate <=> Acetyl-CoA. 3-Oxopropanoate + CoA + NAD+ <=> Acetyl-CoA + CO2 + NADH + H+ (R00705, EC 1.2.1.18, 1.2.1.27). Catalysed by malonate-semialdehyde dehydrogenase (acetylating) / methylmalonate-semialdehyde dehydrogenase: ALDH6A1 (106038826). Alternatively: 3-Oxopropanoate + CoA + NADP+ <=> Acetyl-CoA + CO2 + NADPH + H+ (R00706, EC 1.2.1.18). Catalysed by malonate-semialdehyde dehydrogenase (acetylating) / methylmalonate-semialdehyde dehydrogenase: ALDH6A1.

O-glycan biosynthesis, mucin type core (module M00056, partly present):
(1) [Protein]-L-serine + UDP-N-acetyl-D-galactosamine <=> Tn antigen. UDP-N-acetyl-D-galactosamine + [Protein]-L-serine <=> UDP + Tn antigen (R05907, EC 2.4.1.41). Catalysed by polypeptide N-acetylgalactosaminyltransferase: GALNT3 (106029952), GALNT15 (106030253), GALNT9 (106031217), GALNT14 (106031602), GALNT16 (106031657), GALNT10 (106032683), GALNT12 (106035957), GALNT18 (106040914), GALNT17 (106041076), GALNTL6 (106041737), GALNT7 (106041758), GALNT5 (106043874), 106043905, GALNT8 (106046275), GALNT11 (106046954), GALNT1 (106047409), GALNT6 (106048683), GALNT2 (106048822), GALNT4 (136790580).
(2) Tn antigen <=> Thomsen-Friedenreich antigen. UDP-D-galactose + Tn antigen <=> UDP + Thomsen-Friedenreich antigen (R05908, EC 2.4.1.122). Catalysed by glycoprotein-N-acetylgalactosamine 3-beta-galactosyltransferase: C1GALT1 (106037532); C1GALT1-specific chaperone 1: C1GALT1C1 (106038520).
(3) Thomsen-Friedenreich antigen <=> (Gal)1 (GalNAc)1 (GlcNAc)1 (Ser/Thr)1. UDP-N-acetyl-D-glucosamine + Thomsen-Friedenreich antigen <=> UDP + G00025 (R05912, EC 2.4.1.102). Catalysed by beta-1,3-galactosyl-O-glycosyl-glycoprotein beta-1,6-N-acetylglucosaminyltransferase: GCNT1 (106044482); N-acetylglucosaminyltransferase 3, mucin type: GCNT3 (106033738); beta-1,6-N-acetylglucosaminyltransferase 4: GCNT4 (106042922).
(4) From the product of step 1: Tn antigen <=> (GalNAc)1 (GlcNAc)1 (Ser/Thr)1. Reaction R05909. No gene is listed for this step.
(5) (GalNAc)1 (GlcNAc)1 (Ser/Thr)1 <=> (GalNAc)1 (GlcNAc)2 (Ser/Thr)1. UDP-N-acetyl-D-glucosamine + G00028 <=> UDP + G00029 (R05915, EC 2.4.1.148). Catalysed by N-acetylglucosaminyltransferase 3, mucin type: GCNT3.
(6) From the product of step 1: Tn antigen <=> (GalNAc)1 (GlcNAc)1 (Ser/Thr)1. UDP-N-acetyl-D-glucosamine + Tn antigen <=> UDP + G00031 (R05910, EC 2.4.1.102). Catalysed by beta-1,3-galactosyl-O-glycosyl-glycoprotein beta-1,6-N-acetylglucosaminyltransferase: GCNT1.

C21-Steroid hormone biosynthesis, progesterone => cortisol/cortisone (module M00109, partly present):
(1) Progesterone <=> 17alpha-Hydroxyprogesterone. Progesterone + [Reduced NADPH---hemoprotein reductase] + Oxygen <=> 17alpha-Hydroxyprogesterone + [Oxidized NADPH---hemoprotein reductase] + H2O (R02211, EC 1.14.14.19). Catalysed by steroid 17alpha-monooxygenase / 17alpha-hydroxyprogesterone deacetylase: CYP17A1.
(2) 17alpha-Hydroxyprogesterone <=> 11-Deoxycortisol. 17alpha-Hydroxyprogesterone + [Reduced NADPH---hemoprotein reductase] + Oxygen <=> 11-Deoxycortisol + [Oxidized NADPH---hemoprotein reductase] + H2O (R03326, EC 1.14.14.16). Catalysed by steroid 21-monooxygenase: CYP21A2 (106049851).
(3) 11-Deoxycortisol <=> Cortisol. Reaction R02843. No gene is listed for this step.
(4) Cortisol <=> Cortisone. Cortisol + NAD+ <=> Cortisone + NADH + H+ (R02834, EC 1.1.1.-). Catalysed by corticosteroid 11-beta-dehydrogenase isozyme 2: HSD11B2 (106033128). Alternatively: Cortisol + NADP+ <=> Cortisone + NADPH + H+ (R02836, EC 1.1.1.146). Catalysed by corticosteroid 11-beta-dehydrogenase isozyme 1: 106041293, 106041294, HSD11B1L (106049558).

NAD biosynthesis, aspartate => quinolinate => NAD (module M00115, partly present):
(1) L-Aspartate <=> Iminoaspartate. L-Aspartate + NAD+ <=> Iminoaspartate + NADH + H+ (R07410, EC 1.4.1.21). Catalysed by aspartate dehydrogenase: 125181371, 136788652. Alternatively: L-Aspartate + NADP+ <=> Iminoaspartate + NADPH + H+ (R07407, EC 1.4.1.21). Catalysed by aspartate dehydrogenase: 125181371, 136788652.
(2) Iminoaspartate <=> Quinolinate. Reaction R04292. No gene is listed for this step.
(3) Quinolinate <=> Nicotinate D-ribonucleotide. Reaction R03348. No gene is listed for this step.
(4) Nicotinate D-ribonucleotide <=> Deamino-NAD+. Reaction R03005 (NMNAT3, NMNAT2, NMNAT1), as in step 8 of module M00912.
(5) Deamino-NAD+ <=> NAD+. Reaction R00257 (NADSYN1), as in step 9 of module M00912.

Lipoic acid biosynthesis, plants and bacteria, octanoyl-ACP => dihydrolipoyl-E2/H (module M00881, partly present):
(1) Octanoyl-[acp] <=> [Lipoyl-carrier protein E2]-N6-octanoyl-L-lysine. Octanoyl-[acp] + Lipoyl-carrier protein E2 <=> [Lipoyl-carrier protein E2]-N6-octanoyl-L-lysine + Acyl-carrier protein (R12427, EC 2.3.1.181). Catalysed by lipoyltransferase 1: LIPT1.
(2) [Lipoyl-carrier protein E2]-N6-octanoyl-L-lysine <=> Enzyme N6-(dihydrolipoyl)lysine. [Lipoyl-carrier protein E2]-N6-octanoyl-L-lysine + [Fe-S] cluster scaffold protein carrying a [4Fe-4S]2+ cluster + 2 S-Adenosyl-L-methionine + 2 Reduced [2Fe-2S] ferredoxin + 8 H+ <=> Enzyme N6-(dihydrolipoyl)lysine + [Fe-S] cluster scaffold protein + 2 Hydrogen sulfide + 4 Fe2+ + 2 L-Methionine + 2 5'-Deoxyadenosine + 2 Oxidized [2Fe-2S] ferredoxin (R12423, EC 2.8.1.8). Catalysed by lipoyl synthase: LIAS.
(3) From the substrate of step 1: Octanoyl-[acp] <=> [Glycine cleavage system H]-N6-octanoyl-L-lysine. Reaction R12428 (LIPT2), as in step 1 of module M00883.
(4) [Glycine cleavage system H]-N6-octanoyl-L-lysine <=> Dihydrolipoylprotein. Reaction R12424 (LIAS), as in step 2 of module M00883.

Betaine degradation, bacteria, betaine => pyruvate (module M00975, partly present):
(1) Betaine <=> N,N-Dimethylglycine. Reaction R13016. No gene is listed for this step.
(2) N,N-Dimethylglycine <=> Sarcosine. Reaction R01565 (DMGDH), as in step 2 of module M00974.
(3) Sarcosine <=> Glycine. Sarcosine + H2O + Oxygen <=> Glycine + Formaldehyde + Hydrogen peroxide (R00610, EC 1.5.3.1). Catalysed by sarcosine oxidase / L-pipecolate oxidase: PIPOX (106049415).
